GCF_000203855.3_ASM20385v3_genomic (zimmmermann-kogadeeva-group/GEMsembler): mycolyl-arabinogalactan-peptidoglycan complex biosynthesis
Organism: an organism or community that the file does not name
4 reactions and 4 genes.

reaction | equation | compartment | EC | gene rule | PMID
rxn00214_c0: UDPglucose 4-epimerase | UDP-glucose ⇌ UDP-galactose | cytosol | 5.1.3.2 | NC_004567.2_3090262_3089273 or NC_004567.2_650610_651602 | -
rxn00358_c0: UDP-D-galactopyranose furanomutase | UDP-galactose ⇌ UDP-D-galacto-1,4-furanose | cytosol | 5.4.99.9 | NC_004567.2_1108610_1109707 or NC_004567.2_1073185_1074273 | -
rxn00295_c0: UDP-N-acetyl-D-glucosamine 4-epimerase | UDP-N-acetylglucosamine ⇌ UDP-N-acetyl-D-galactosamine | cytosol | 5.1.3.2 | NC_004567.2_3090262_3089273 or NC_004567.2_650610_651602 | -
rxn02138_c0: dTDPglucose 4-epimerase | dTDPglucose ⇌ dTDP-galactose | cytosol | 5.1.3.2 | NC_004567.2_3090262_3089273 or NC_004567.2_650610_651602 | -

Genes: NC_004567.2_3090262_3089273, NC_004567.2_650610_651602, NC_004567.2_1108610_1109707, NC_004567.2_1073185_1074273